One subsystem of Pseudomonas_E_iridis_S35_bc30_testmultiplegenomes (TheMEMOLab/SalmonMicrobialGenomeAtlas_SMGA), a genome-scale metabolic model of an organism or community that the file does not name: 12 reactions and 15 genes.
The model file names no subsystems; reactions are grouped by the subsystem or pathway that their identifiers have in BiGG, VMH, KEGG or MetaCyc, so a group may be only a fragment of its pathway.

1. GTP 8 9 hydrolase, EC 3.5.4.16
   H2O + GTP -> Formamidopyrimidine nucleoside triphosphate  (cytosol)
   Genes: Pseudomonas_E_iridis_S35_bc30__testmultiplegenomes.RAST.CDS.5620 or (Pseudomonas_E_iridis_S35_bc30__testmultiplegenomes.RAST.CDS.4611 or Pseudomonas_E_iridis_S35_bc30__testmultiplegenomes.RAST.CDS.3769 or Pseudomonas_E_iridis_S35_bc30__testmultiplegenomes.RAST.CDS.2402)

2. formamidopyrimidine nucleoside triphosphate amidohydrolase, EC 3.5.4.16
   H2O + Formamidopyrimidine nucleoside triphosphate <-> H+ + Formate + 2,5-Diaminopyrimidine nucleoside triphosphate  (cytosol)
   Genes: Pseudomonas_E_iridis_S35_bc30__testmultiplegenomes.RAST.CDS.5620 or (Pseudomonas_E_iridis_S35_bc30__testmultiplegenomes.RAST.CDS.4611 or Pseudomonas_E_iridis_S35_bc30__testmultiplegenomes.RAST.CDS.3769 or Pseudomonas_E_iridis_S35_bc30__testmultiplegenomes.RAST.CDS.2402)

3. 2 5 Diaminopyrimidine nucleoside triphosphate mutase, EC 3.5.4.16
   2,5-Diaminopyrimidine nucleoside triphosphate <-> 2,5-Diamino-6-(5-triphosphoryl-3,4-trihydroxy-2-oxopentyl)- amino-4-oxopyrimidine  (cytosol)
   Genes: Pseudomonas_E_iridis_S35_bc30__testmultiplegenomes.RAST.CDS.5620 or (Pseudomonas_E_iridis_S35_bc30__testmultiplegenomes.RAST.CDS.4611 or Pseudomonas_E_iridis_S35_bc30__testmultiplegenomes.RAST.CDS.3769 or Pseudomonas_E_iridis_S35_bc30__testmultiplegenomes.RAST.CDS.2402)

4. 2 Amino 4 hydroxy 6 erythro 1 2 3 trihydroxypropyl dihydropteridine triphosphate hydrolase, EC 3.5.4.16
   2,5-Diamino-6-(5-triphosphoryl-3,4-trihydroxy-2-oxopentyl)- amino-4-oxopyrimidine -> H2O + 2-Amino-4-hydroxy-6-(erythro-1,2,3-trihydroxypropyl)dihydropteridine triphosphate  (cytosol)
   Genes: Pseudomonas_E_iridis_S35_bc30__testmultiplegenomes.RAST.CDS.4626 or Pseudomonas_E_iridis_S35_bc30__testmultiplegenomes.RAST.CDS.5620 or (Pseudomonas_E_iridis_S35_bc30__testmultiplegenomes.RAST.CDS.3769 or Pseudomonas_E_iridis_S35_bc30__testmultiplegenomes.RAST.CDS.2402 or Pseudomonas_E_iridis_S35_bc30__testmultiplegenomes.RAST.CDS.4611)

5. 2 Amino 4 hydroxy 6 erythro 1 2 3 trihydroxypropyl dihydropteridine triphosphate phosphohydrolase alkaline optimum, EC 3.1.3.1
   3 H2O + 2-Amino-4-hydroxy-6-(erythro-1,2,3-trihydroxypropyl)dihydropteridine triphosphate -> 3 H+ + 3 Phosphate + Dihydroneopterin  (cytosol)
   Genes: Pseudomonas_E_iridis_S35_bc30__testmultiplegenomes.RAST.CDS.509 or Pseudomonas_E_iridis_S35_bc30__testmultiplegenomes.RAST.CDS.4708

6. 2 amino 4 hydroxy 6 D erythro 1 2 3 trihydroxypropyl 7 8 dihydropteridine glycolaldehyde lyase, EC 4.1.2.25
   Dihydroneopterin <-> 6-hydroxymethyl dihydropterin + Glycolaldehyde  (cytosol)
   Genes: Pseudomonas_E_iridis_S35_bc30__testmultiplegenomes.RAST.CDS.334

7. 2 amino 4 hydroxy 6 hydroxymethyl 7 8 dihydropteridine 4 aminobenzoate 2 amino 4 hydroxydihydropteridine 6 methenyltransferase, EC 2.5.1.15
   4-Aminobenzoate + 6-hydroxymethyl dihydropterin <-> H2O + Dihydropteroate  (cytosol)
   Genes: Pseudomonas_E_iridis_S35_bc30__testmultiplegenomes.RAST.CDS.4731 or (Pseudomonas_E_iridis_S35_bc30__testmultiplegenomes.RAST.CDS.335 or Pseudomonas_E_iridis_S35_bc30__testmultiplegenomes.RAST.CDS.679)

8. 7 8 dihydropteroate L glutamate ligase ADP forming, EC 6.3.2.12, 6.3.2.17
   ATP + L-Glutamate + Dihydropteroate -> H+ + ADP + Phosphate + 7,8-Dihydrofolate  (cytosol)
   Genes: Pseudomonas_E_iridis_S35_bc30__testmultiplegenomes.RAST.CDS.3543 and Pseudomonas_E_iridis_S35_bc30__testmultiplegenomes.RAST.CDS.3543

9. ATP 2 amino 4 hydroxy 6 hydroxymethyl 7 8 dihydropteridine 6 pyrophosphotransferase, EC 2.7.6.3
   ATP + 6-hydroxymethyl dihydropterin -> H+ + AMP + 6-hydroxymethyl-dihydropterin pyrophosphate  (cytosol)
   Genes: Pseudomonas_E_iridis_S35_bc30__testmultiplegenomes.RAST.CDS.679 or Pseudomonas_E_iridis_S35_bc30__testmultiplegenomes.RAST.CDS.335

10. 2 amino 4 hydroxy 6 hydroxymethyl 7 8 dihydropteridine diphosphate 4 aminobenzoate 2 amino 4 hydroxydihydropteridine 6 methenyltransferase, EC 2.5.1.15
   4-Aminobenzoate + 6-hydroxymethyl-dihydropterin pyrophosphate -> H+ + Diphosphate + Dihydropteroate  (cytosol)
   Genes: Pseudomonas_E_iridis_S35_bc30__testmultiplegenomes.RAST.CDS.4731 or (Pseudomonas_E_iridis_S35_bc30__testmultiplegenomes.RAST.CDS.335 or Pseudomonas_E_iridis_S35_bc30__testmultiplegenomes.RAST.CDS.679)

11. chorismate L glutamine aminotransferase, EC 2.6.1.85
   L-Glutamine + Chorismate <-> L-Glutamate + 4-amino-4-deoxychorismate  (cytosol)
   Genes: Pseudomonas_E_iridis_S35_bc30__testmultiplegenomes.RAST.CDS.367 or Pseudomonas_E_iridis_S35_bc30__testmultiplegenomes.RAST.CDS.3705

12. 4 amino 4 deoxychorismate pyruvate lyase, EC 4.1.3.38
   4-amino-4-deoxychorismate -> H+ + Pyruvate + 4-Aminobenzoate  (cytosol)
   Genes: Pseudomonas_E_iridis_S35_bc30__testmultiplegenomes.RAST.CDS.1387

Genes: Pseudomonas_E_iridis_S35_bc30__testmultiplegenomes.RAST.CDS.5620, Pseudomonas_E_iridis_S35_bc30__testmultiplegenomes.RAST.CDS.4611, Pseudomonas_E_iridis_S35_bc30__testmultiplegenomes.RAST.CDS.3769, Pseudomonas_E_iridis_S35_bc30__testmultiplegenomes.RAST.CDS.2402, Pseudomonas_E_iridis_S35_bc30__testmultiplegenomes.RAST.CDS.367, Pseudomonas_E_iridis_S35_bc30__testmultiplegenomes.RAST.CDS.3705, Pseudomonas_E_iridis_S35_bc30__testmultiplegenomes.RAST.CDS.3543, Pseudomonas_E_iridis_S35_bc30__testmultiplegenomes.RAST.CDS.4731, Pseudomonas_E_iridis_S35_bc30__testmultiplegenomes.RAST.CDS.335, Pseudomonas_E_iridis_S35_bc30__testmultiplegenomes.RAST.CDS.679, Pseudomonas_E_iridis_S35_bc30__testmultiplegenomes.RAST.CDS.334, Pseudomonas_E_iridis_S35_bc30__testmultiplegenomes.RAST.CDS.509, Pseudomonas_E_iridis_S35_bc30__testmultiplegenomes.RAST.CDS.4708, Pseudomonas_E_iridis_S35_bc30__testmultiplegenomes.RAST.CDS.4626, Pseudomonas_E_iridis_S35_bc30__testmultiplegenomes.RAST.CDS.1387

Subsystem: Folate biosynthesis